Lipopolysaccharide biosynthesis in Clostridioides difficile BI1
Subsystem of 699034.5 (emmamglass/PATHGENN), a genome-scale metabolic model of Clostridioides difficile BI1. It holds 4 reactions and 4 genes.
The model file names no subsystems; reactions are grouped by the subsystem or pathway that their identifiers have in BiGG, VMH, KEGG or MetaCyc, so a group may be only a fragment of its pathway.
The model names genes by KEGG entries, such as btrh:F543_17070. These are probably homologs, not this organism's own genes.

reaction | equation | compartment | EC | gene rule | PMID
Endotoxin Synthesis (myristoyl transferase) | kdo2-lipid a + ACP <=> Lauroyl-KDO2-lipid IV(A) + Myristoyl-ACP | cytosol | 2.3.1.- | btrh:F543_17070 | -
3-Deoxy-Manno-Octulosonate-8-Phosphatase | 3-Deoxy-D-manno-octulosonate8-phosphate + H2O => KDO + Phosphate | cytosol | 3.1.3.45 | era:ERE_05920 | -
CTP:3-deoxy-D-manno-octulosonate cytidylyltransferase | CTP + KDO => CMP-KDO + PPi + H+ | cytosol | 2.7.7.38 | cmed:FE773_05215 | -
Udp-2,3-Bis(3-Hydroxytetradecanoyl)Glucosamine:2,3-Bis-(3-Hydroxytetradecanoyl)-Alpha-D-Glucosaminyl-1-Phosphate 2,3-Bis(3-Hydroxytetradecanoyl)-Glucosaminyltransferase | UDP-2,3-bis(3-hydroxytetradecanoyl)glucosamine + Lipid X <=> Lipid A disaccharide + UDP | cytosol | 2.4.1.182 | bacc:BRDCF_p905 | -